One subsystem of Path2Models BMID000000140287, a genome-scale metabolic model of Saccharomonospora viridis (strain ATCC 15386 / DSM 43017 / JCM 3036 / NBRC 12207 / P101): 18 reactions and 30 genes.
The model assigns no subsystems; reactions are grouped by the KEGG pathway of their KEGG reaction, so a group may be only a fragment of its pathway. Arrows are two-way because the pipeline did not curate directions.

- ATP + 5-phosphoribosyl diphosphate <=> diphosphate(3-) + 1-(5-phospho-D-ribosyl)-ATP in the intracellular. 1-(5-phospho-D-ribosyl)-ATP:diphosphate phospho-alpha-D-ribosyl-transferase (EC 2.4.2.17), encoded by Svir_22170 or MetaCyc_GHAV_2204_MONOMER.
- H(+) + diphosphate(3-) + 1-(5-phosphoribosyl)-5'-AMP <=> 1-(5-phospho-D-ribosyl)-ATP + H2O in the intracellular. Phosphoribosyl-ATP pyrophosphohydrolase (EC 3.6.1.31), encoded by Svir_22180 or MetaCyc_GHAV_2205_MONOMER.
- 3-(imidazol-4-yl)-2-oxopropyl phosphate(2-) + H2O <=> D-erythro-1-(imidazol-4-yl)glycerol 3-phosphate(2-) in the intracellular. D-erythro-1-(Imidazol-4-yl)glycerol 3-phosphate hydro-lyase (EC 4.2.1.19), encoded by Svir_10890 or MetaCyc_GHAV_1088_MONOMER.
- H(+) + D-erythro-1-(imidazol-4-yl)glycerol 3-phosphate(2-) + 5-amino-1-(5-phospho-D-ribosyl)imidazole-4-carboxamide(2-) + L-glutamate <=> 5-[(5-phospho-1-deoxy-D-ribulos-1-ylimino)methylamino]-1-(5-phospho-D-ribosyl)imidazole-4-carboxamide + L-glutamine zwitterion in the intracellular. R04558 (EC 2.4.2.-, 4.1.3.-), encoded by Svir_28160 or Svir_28200 or MetaCyc_GHAV_2803_MONOMER or MetaCyc_GHAV_2807_MONOMER.
- 1-(5-phospho-D-ribosyl)-5-[(5-phospho-D-ribosylamino)methylideneamino]imidazole-4-carboxamide(4-) <=> 5-[(5-phospho-1-deoxy-D-ribulos-1-ylimino)methylamino]-1-(5-phospho-D-ribosyl)imidazole-4-carboxamide in the intracellular. N-(5'-Phospho-D-ribosylformimino)-5-amino-1- (5''-phospho-D-ribosyl)-4-imidazolecarboxamide ketol-isomerase (EC 5.3.1.16), encoded by MetaCyc_GHAV_2806_MONOMER.
- 1-(5-phospho-D-ribosyl)-5-[(5-phospho-D-ribosylamino)methylideneamino]imidazole-4-carboxamide(4-) <=> 1-(5-phosphoribosyl)-5'-AMP + H2O in the intracellular. 1-(5-phospho-D-ribosyl)-AMP 1,6-hydrolase (EC 3.5.4.19), encoded by Svir_28150 or MetaCyc_GHAV_2802_MONOMER.
- H(+) + S-adenosyl-L-homocysteine + N(pros)-methyl-L-histidine <=> L-histidine zwitterion + S-adenosyl-L-methionine in the intracellular. S-adenosyl-L-methionine:L-histidine N-methyltransferase (EC 2.1.1.-), encoded by Svir_24220 or Svir_33920.
- H2O + L-histidinal + NAD(+) <=> 2 H(+) + NADH(2-) + L-histidine zwitterion in the intracellular. L-histidinal:NAD+ oxidoreductase (EC 1.1.1.23), encoded by Svir_10870 or MetaCyc_GHAV_1086_MONOMER.
- NH4(+) + trans-urocanate <=> L-histidine zwitterion in the intracellular. L-histidine ammonia-lyase (urocanate-forming) (EC 4.3.1.3), no gene assigned.
- H(+) + NADH(2-) + L-histidinal <=> L-histidinol(1+) + NAD(+) in the intracellular. L-Histidinol:NAD+ oxidoreductase (EC 1.1.1.23), encoded by Svir_10870 or MetaCyc_GHAV_1086_MONOMER.
- L-histidinol(1+) + phosphate <=> L-histidinol phosphate(1-) + H2O in the intracellular. L-Histidinol-phosphate phosphohydrolase (EC 3.1.3.15), encoded by Svir_05970 or MetaCyc_GHAV_597_MONOMER or MetaCyc_GHAV_1125_MONOMER.
- 3-(imidazol-4-yl)-2-oxopropyl phosphate(2-) + L-glutamate <=> L-histidinol phosphate(1-) + 2-oxoglutarate in the intracellular. 5-Amino-2-oxopentanoate:2-oxoglutarate aminotransferase (EC 2.6.1.9), encoded by Svir_01830 or Svir_10880 or MetaCyc_GHAV_1087_MONOMER.
- H(+) + H2O + 4-oxoglutaramate <=> H(+) + NH4(+) + 2-oxoglutarate in the intracellular. R00270, no gene assigned.
- 2 H(+) + NADH(2-) + imidazole-4-acetate <=> imidazole-4-acetaldehyde + H2O + NAD(+) in the intracellular. Imidazole acetaldehyde:NAD+ oxidoreductase (EC 1.2.1.3), encoded by MetaCyc_GHAV_549_MONOMER or MetaCyc_GHAV_1683_MONOMER or MetaCyc_GHAV_1773_MONOMER or MetaCyc_GHAV_2602_MONOMER or MetaCyc_GHAV_3786_MONOMER or MetaCyc_GHAV_3829_MONOMER.
- H(+) + H2O + 4-Imidazolone-5-propanoate <=> H(+) + N-formimidoyl-L-glutamate(1-) in the intracellular. 4-imidazolone-5-propanoate amidohydrolase (EC 3.5.2.7), no gene assigned.
- H2O + N-formimidoyl-L-glutamate(1-) <=> formamide + L-glutamate in the intracellular. N-Formimino-L-glutamate formiminohydrolase (EC 3.5.3.8), encoded by MetaCyc_GHAV_925_MONOMER.
- H(+) + 4-Imidazolone-5-propanoate <=> H(+) + H2O + trans-urocanate in the intracellular. 4,5-Dihydro-4-oxo-5-imidazolepropanoate hydro-lyase (EC 4.2.1.49), no gene assigned.
- H(+) + H2O + 4-Imidazolone-5-propanoate <=> H(+) + formyl-isoglutamine in the intracellular. R04282, no gene assigned.

Subsystem: Histidine metabolism